16bestgem Ectocarpus sp7: L-arginine degradation VI (arginase 2 pathway)
Organism: Ectocarpus
4 reactions and 18 genes.

1. L-Arginine amidinohydrolase
   H2O + L-arginine <=> urea + L-ornithine  (cytosol)
   Genes: (Ec_10_001100_1) or (Ec_07_001690_1) or (Ec_22_003700_1 and Ec_17_004300_1) or (Ec_25_002720_1) or (Ec_25_002710_1) or (Ec_06_004320_1) or (Ec_24_003590_1) or (Ec_14_000150_1)

2. Ornithine--oxo-glutarate aminotransferase
   L-ornithine + 2-oxoglutarate <=> L-glutamate + L-glutamate-5-semialdehyde  (cytosol)
   Genes: (Ec_21_003730_1) or (Ec_14_006580_1)

3. L-glutamate 5-semialdehyde dehydratase (spontaneous)
   H+ + H2O + (S)-1-pyrroline-5-carboxylate <=> L-glutamate-5-semialdehyde  (cytosol)

4. L-Proline:NAD+ 5-oxidoreductase
   (S)-1-pyrroline-5-carboxylate + NAD(P)H + 2 H+ => L-proline + NAD(P)+  (cytosol)
   Genes: (Ec_10_004300_2 and Ec_10_004300_1) or (Ec_05_006415_1) or (Ec_05_006415_1 and Ec_07_007360_1 and Ec_07_007340_1) or (Ec_07_007340_1) or (Ec_07_007360_1) or (Ec_07_007360_1 and Ec_07_007340_1) or (Ec_10_004290_1) or (Ec_07_007350_1)

Genes: Ec_10_001100_1, Ec_07_001690_1, Ec_22_003700_1, Ec_17_004300_1, Ec_25_002720_1, Ec_25_002710_1, Ec_06_004320_1, Ec_24_003590_1, Ec_14_000150_1, Ec_21_003730_1, Ec_14_006580_1, Ec_10_004300_2, Ec_10_004300_1, Ec_05_006415_1, Ec_07_007360_1, Ec_07_007340_1, Ec_10_004290_1, Ec_07_007350_1